# Toluene degradation - Mesorhizobium sp. 8
KEGG pathway mesr00623
Organism: Mesorhizobium sp. 8 (Prokaryotes > Bacteria > Alphaproteobacteria > Mesorhizobium)
Projected from a reference pathway through KEGG orthologs, so not all of it need apply to this organism.
Only part of this genome's gene assignments is listed here.
Class: Metabolism > Xenobiotics biodegradation and metabolism

Reactions
  E-Phenylitaconyl-CoA => (2S)-[(R)-Hydroxy(phenyl)methyl]succinyl-CoA. E-Phenylitaconyl-CoA + H2O <=> (2S)-[(R)-Hydroxy(phenyl)methyl]succinyl-CoA (R05599, EC 4.2.1.180). Catalysed by (E)-benzylidenesuccinyl-CoA hydratase: FGU64_18225.
  3-Chloro-2-methyldienelactone => 3-Chloro-2-methylmaleylacetate. 3-Chloro-2-methyldienelactone + H2O <=> 3-Chloro-2-methylmaleylacetate (R09220, EC 3.1.1.45). Catalysed by carboxymethylenebutenolidase: FGU64_18265.
  2-Chloro-5-methyl-cis-dienelactone => 2-Chloro-5-methylmaleylacetate. 2-Chloro-5-methyl-cis-dienelactone + H2O <=> 2-Chloro-5-methylmaleylacetate (R09222, EC 3.1.1.45). Catalysed by carboxymethylenebutenolidase: FGU64_18265.
